Cardiolipin Biosynthesis CL(22:5(4Z,7Z,10Z,13Z,16Z)/22:5(4Z,7Z,10Z,13Z,16Z)/20:2(11Z,14Z)/14:0) (SMP0340778)

Organism: Mus musculus
Category: Metabolite Pathway / Metabolic

Description
Cardiolipin (CL) is an important component of the inner mitochondrial membrane where it constitutes about 20% of the total lipid composition. It is essential for the optimal function of numerous enzymes that are involved in mitochondrial energy metabolism (Wikipedia). Cardiolipin biosynthesis occurs mainly in the mitochondria, but there also exists an alternative synthesis route for CDP-diacylglycerol that takes place in the endoplasmic reticulum. This second route may supplement this pathway. All membrane-localized enzymes are coloured dark green in the image. First, dihydroxyacetone phosphate (or glycerone phosphate) from glycolysis is used by the cytosolic enzyme glycerol-3-phosphate dehydrogenase [NAD(+)] to synthesize sn-glycerol 3-phosphate. Second, the mitochondrial outer membrane enzyme glycerol-3-phosphate acyltransferase esterifies an acyl-group to the sn-1 position of sn-glycerol 3-phosphate to form 1-acyl-sn-glycerol 3-phosphate (lysophosphatidic acid or LPA). Third, the enzyme 1-acyl-sn-glycerol-3-phosphate acyltransferase converts LPA into phosphatidic acid (PA or 1,2-diacyl-sn-glycerol 3-phosphate) by esterifying an acyl-group to the sn-2 position of the glycerol backbone. PA is then transferred to the inner mitochondrial membrane to continue cardiolipin synthesis. Fourth, magnesium-dependent phosphatidate cytidylyltransferase catalyzes the conversion of PA into CDP-diacylglycerol. Fifth, CDP-diacylglycerol--glycerol-3-phosphate 3-phosphatidyltransferase synthesizes phosphatidylglycerophosphate (PGP). Sixth, phosphatidylglycerophosphatase and protein-tyrosine phosphatase dephosphorylates PGP to form phosphatidylglycerol (PG). Last, cardiolipin synthase catalyzes the synthesis of cardiolipin by transferring a phosphatidyl group from a second CDP-diacylglycerol to PG. It requires a divalent metal cation cofactor.

References
PMID 3027100, PMID 3755721, PMID 3015943, PMID 1721057, PMID 16682971, PMID 16141072